One subsystem of A2M03 (sirno/niche_expansion_data), a genome-scale metabolic model of an organism or community that the file does not name: 5 reactions and 7 genes.
The model file names no subsystems; reactions are grouped by the subsystem or pathway that their identifiers have in BiGG, VMH, KEGG or MetaCyc, so a group may be only a fragment of its pathway.

reaction | equation | compartment | EC | gene rule | PMID
Malic enzyme (NADP) | L-Malate + NADP+ → CO2 + NADPH + Pyruvate | cytosol | 1.1.1.40 | SEED_fig_6666666_304714_peg_1745 | -
Inorganic diphosphatase | H2O + Diphosphate → H+ + 2 Phosphate | cytosol | 3.6.1.1 | SEED_fig_6666666_304714_peg_2430 or SEED_fig_6666666_304714_peg_2775 or SEED_fig_6666666_304714_peg_3719 | -
Inorganic triphosphatase | H2O + Inorganic triphosphate → H+ + Phosphate + Diphosphate | cytosol | 3.6.1.25 | SEED_fig_6666666_304714_peg_2430 or SEED_fig_6666666_304714_peg_3719 | -
Phosphoenolpyruvate carboxylase | CO2 + H2O + Phosphoenolpyruvate → H+ + Oxaloacetate + Phosphate | cytosol | 4.1.1.31 | SEED_fig_6666666_304714_peg_2590 | -
Phosphoenolpyruvate carboxykinase | ATP + Oxaloacetate → ADP + CO2 + Phosphoenolpyruvate | cytosol | 4.1.1.49 | SEED_fig_6666666_304714_peg_2934 or SEED_fig_6666666_304714_peg_3587 | -

Genes: SEED_fig_6666666_304714_peg_1745, SEED_fig_6666666_304714_peg_2430, SEED_fig_6666666_304714_peg_2775, SEED_fig_6666666_304714_peg_3719, SEED_fig_6666666_304714_peg_2590, SEED_fig_6666666_304714_peg_2934, SEED_fig_6666666_304714_peg_3587

Subsystem: Anaplerotic Reactions